Aflatoxin biosynthesis in Escherichia coli (strain ATCC 9637 / CCM 2024 / DSM 1116 / NCIMB 8666 / NRRL B-766 / W)
Subsystem of Path2Models BMID000000142511, a genome-scale metabolic model of Escherichia coli (strain ATCC 9637 / CCM 2024 / DSM 1116 / NCIMB 8666 / NRRL B-766 / W). It holds 1 reaction and 4 genes.
The model assigns no subsystems; reactions are grouped by the KEGG pathway of their KEGG reaction, so a group may be only a fragment of its pathway. Arrows are two-way because the pipeline did not curate directions.

1. Acetyl-CoA:carbon-dioxide ligase (ADP-forming) (MNXR358_i), EC 6.4.1.2
   H(+) + malonyl-CoA(5-) + ADP + phosphate <-> acetyl-CoA(4-) + ATP + bicarbonate  (intracellular)
   Genes: WFL_00895 or WFL_12265 or WFL_17230 or WFL_17235